# Metabolic pathways - Tessaracoccus lapidicaptus (part 1 of 7)
KEGG pathway tla01100
Organism: Tessaracoccus lapidicaptus (Prokaryotes > Bacteria > Actinomycetota > Tessaracoccus)
Genes are placed on KEGG's reference pathway by orthology. The organism may not use every step.
Class: Pathway map

[Citrate cycle (TCA cycle, Krebs cycle) (module M00009, complete in this genome)]
1) Acetyl-CoA + Oxaloacetate <=> Citrate. Citrate + CoA <=> Acetyl-CoA + H2O + Oxaloacetate (R00351, EC 2.3.3.1). Catalysed by citrate synthase: gltA2_1 (TLA_TLA_01759), gltA2_2 (TLA_TLA_02856).
2) Citrate <=> Isocitrate. Citrate <=> cis-Aconitate + H2O (R01325, EC 4.2.1.3). Catalysed by aconitate hydratase A / 2-methylisocitrate dehydratase: acnA (TLA_TLA_00073). Then: Isocitrate <=> cis-Aconitate + H2O (R01900, EC 4.2.1.3). Catalysed by aconitate hydratase A / 2-methylisocitrate dehydratase: acnA. Alternatively: Citrate <=> Isocitrate (R01324, EC 4.2.1.3). Catalysed by aconitate hydratase A / 2-methylisocitrate dehydratase: acnA.
3) Isocitrate <=> 2-Oxoglutarate. Isocitrate + NADP+ <=> Oxalosuccinate + NADPH + H+ (R01899, EC 1.1.1.42). Catalysed by isocitrate dehydrogenase: icd (TLA_TLA_02340). Then: Oxalosuccinate <=> 2-Oxoglutarate + CO2 (R00268, EC 1.1.1.42). Catalysed by isocitrate dehydrogenase: icd. Alternatively: Isocitrate + NADP+ <=> 2-Oxoglutarate + CO2 + NADPH + H+ (R00267, EC 1.1.1.42). Catalysed by isocitrate dehydrogenase: icd.
4) 2-Oxoglutarate + Enzyme N6-(lipoyl)lysine => [Dihydrolipoyllysine-residue succinyltransferase] S-succinyldihydrolipoyllysine. 2-Oxoglutarate + Thiamin diphosphate <=> 3-Carboxy-1-hydroxypropyl-ThPP + CO2 (R00621, EC 1.2.4.2). Catalysed by multifunctional 2-oxoglutarate metabolism enzyme: kgd (TLA_TLA_00294). Then: 3-Carboxy-1-hydroxypropyl-ThPP + Enzyme N6-(lipoyl)lysine <=> [Dihydrolipoyllysine-residue succinyltransferase] S-succinyldihydrolipoyllysine + Thiamin diphosphate (R03316, EC 1.2.4.2). Catalysed by multifunctional 2-oxoglutarate metabolism enzyme: kgd. Alternatively: 2-Oxoglutarate + Enzyme N6-(lipoyl)lysine <=> [Dihydrolipoyllysine-residue succinyltransferase] S-succinyldihydrolipoyllysine + CO2 (R01700, EC 1.2.4.2). Catalysed by multifunctional 2-oxoglutarate metabolism enzyme: kgd.
5) [Dihydrolipoyllysine-residue succinyltransferase] S-succinyldihydrolipoyllysine => Succinyl-CoA + Enzyme N6-(dihydrolipoyl)lysine. Succinyl-CoA + Enzyme N6-(dihydrolipoyl)lysine <=> CoA + [Dihydrolipoyllysine-residue succinyltransferase] S-succinyldihydrolipoyllysine (R02570, EC 2.3.1.61). Catalysed by multifunctional 2-oxoglutarate metabolism enzyme: kgd.
6) Enzyme N6-(dihydrolipoyl)lysine <=> Enzyme N6-(lipoyl)lysine. Enzyme N6-(dihydrolipoyl)lysine + NAD+ <=> Enzyme N6-(lipoyl)lysine + NADH + H+ (R07618, EC 1.8.1.4). Catalysed by dihydrolipoyl dehydrogenase: lpdC (TLA_TLA_00117), lpd (TLA_TLA_01104), pdhD (TLA_TLA_02536).
- Alternative to steps 4-5: 2-Oxoglutarate <=> Succinyl-CoA. 2 Reduced ferredoxin + Succinyl-CoA + CO2 + 2 H+ <=> 2 Oxidized ferredoxin + 2-Oxoglutarate + CoA (R01197, EC 1.2.7.11, 1.2.7.3). Catalysed by 2-oxoglutarate/2-oxoacid ferredoxin oxidoreductase subunit alpha: korA (TLA_TLA_02390); 2-oxoglutarate/2-oxoacid ferredoxin oxidoreductase subunit beta: korB (TLA_TLA_02389).
7) Succinyl-CoA <=> Succinate. ATP + Succinate + CoA <=> ADP + Orthophosphate + Succinyl-CoA (R00405, EC 6.2.1.5). Catalysed by succinyl-CoA synthetase alpha subunit: sucD_1 (TLA_TLA_00833); succinyl-CoA synthetase beta subunit: sucC (TLA_TLA_00834). Alternatively: Succinyl-CoA + Acetate <=> Acetyl-CoA + Succinate (R10343, EC 2.8.3.18). Catalysed by succinyl-CoA:acetate CoA-transferase: TLA_TLA_02089.
8) Succinate <=> Fumarate. Quinone + Succinate <=> Hydroquinone + Fumarate (R02164, EC 1.3.5.1). Catalysed by succinate dehydrogenase flavoprotein subunit: frdA (TLA_TLA_00643); succinate dehydrogenase iron-sulfur subunit: frdB (TLA_TLA_00642); succinate dehydrogenase cytochrome b subunit: TLA_TLA_00644.
9) Fumarate <=> (S)-Malate. (S)-Malate <=> Fumarate + H2O (R01082, EC 4.2.1.2). Catalysed by fumarate hydratase, class I: fumA (TLA_TLA_01768); fumarate hydratase, class II: fumC (TLA_TLA_01827).
10) (S)-Malate <=> Oxaloacetate. (S)-Malate + NAD+ <=> Oxaloacetate + NADH + H+ (R00342, EC 1.1.1.37). Catalysed by malate dehydrogenase: mdh_1 (TLA_TLA_00825).

[Reductive pentose phosphate cycle (Calvin cycle) (module M00165, complete in this genome)]
1) CO2 + D-Ribulose 1,5-bisphosphate <=> 3-Phospho-D-glycerate. D-Ribulose 1,5-bisphosphate + CO2 + H2O <=> 2 3-Phospho-D-glycerate (R00024, EC 4.1.1.39). Catalysed by ribulose-bisphosphate carboxylase large chain: cbbM (TLA_TLA_01603).
2) 3-Phospho-D-glycerate <=> 3-Phospho-D-glyceroyl phosphate. ATP + 3-Phospho-D-glycerate <=> ADP + 3-Phospho-D-glyceroyl phosphate (R01512, EC 2.7.2.3). Catalysed by phosphoglycerate kinase: pgk (TLA_TLA_02654).
3) 3-Phospho-D-glyceroyl phosphate <=> D-Glyceraldehyde 3-phosphate. D-Glyceraldehyde 3-phosphate + Orthophosphate + NAD+ <=> 3-Phospho-D-glyceroyl phosphate + NADH + H+ (R01061, EC 1.2.1.12). Catalysed by glyceraldehyde 3-phosphate dehydrogenase (phosphorylating): gap1 (TLA_TLA_02653).
4) D-Glyceraldehyde 3-phosphate <=> Glycerone phosphate (R01015, EC 5.3.1.1). Catalysed by triosephosphate isomerase (TIM): tpiA (TLA_TLA_02655).
5) D-Glyceraldehyde 3-phosphate + Glycerone phosphate <=> D-Fructose 1,6-bisphosphate. D-Fructose 1,6-bisphosphate <=> Glycerone phosphate + D-Glyceraldehyde 3-phosphate (R01068, EC 4.1.2.13). Catalysed by fructose-bisphosphate aldolase, class I: fda (TLA_TLA_00624); fructose-bisphosphate aldolase, class II: fba_1 (TLA_TLA_01137).
6) D-Fructose 1,6-bisphosphate <=> D-Fructose 6-phosphate. D-Fructose 1,6-bisphosphate + H2O <=> D-Fructose 6-phosphate + Orthophosphate (R00762, EC 3.1.3.11). Catalysed by fructose-1,6-bisphosphatase I: fbp (TLA_TLA_01602).
7) D-Fructose 6-phosphate + D-Glyceraldehyde 3-phosphate <=> D-Erythrose 4-phosphate + D-Xylulose 5-phosphate (R01067, EC 2.2.1.1). Catalysed by transketolase: tkt_1 (TLA_TLA_00911), dxs_2 (TLA_TLA_01386), tkt_2 (TLA_TLA_01387), dxs_3 (TLA_TLA_02239), fas2 (TLA_TLA_02240).
8) D-Erythrose 4-phosphate + Glycerone phosphate <=> Sedoheptulose 1,7-bisphosphate. Sedoheptulose 1,7-bisphosphate <=> Glycerone phosphate + D-Erythrose 4-phosphate (R01829, EC 4.1.2.13). Catalysed by fructose-bisphosphate aldolase, class I: fda; fructose-bisphosphate aldolase, class II: fba_1.
9) From the product of step 7: D-Erythrose 4-phosphate + D-Fructose 6-phosphate <=> Sedoheptulose 7-phosphate + D-Glyceraldehyde 3-phosphate. Sedoheptulose 7-phosphate + D-Glyceraldehyde 3-phosphate <=> D-Erythrose 4-phosphate + D-Fructose 6-phosphate (R08575, EC 2.2.1.2). Catalysed by transaldolase: tal_1 (TLA_TLA_01543), tal_2 (TLA_TLA_01896).
10) From the product of step 8: Sedoheptulose 1,7-bisphosphate <=> Sedoheptulose 7-phosphate. Reaction R01845. No gene is listed for this step.
11) Sedoheptulose 7-phosphate + D-Glyceraldehyde 3-phosphate <=> D-Ribose 5-phosphate + D-Xylulose 5-phosphate (R01641, EC 2.2.1.1). Catalysed by transketolase: tkt_1, dxs_2, tkt_2, dxs_3, fas2.
12) D-Ribose 5-phosphate <=> D-Ribulose 5-phosphate (R01056, EC 5.3.1.6). Catalysed by ribose 5-phosphate isomerase B: rpiB (TLA_TLA_00701), derI1 (TLA_TLA_02241).
13) From the product of step 11: D-Xylulose 5-phosphate <=> D-Ribulose 5-phosphate. D-Ribulose 5-phosphate <=> D-Xylulose 5-phosphate (R01529, EC 5.1.3.1). Catalysed by ribulose-phosphate 3-epimerase: rpe (TLA_TLA_00169).
14) D-Ribulose 5-phosphate <=> D-Ribulose 1,5-bisphosphate. ATP + D-Ribulose 5-phosphate <=> ADP + D-Ribulose 1,5-bisphosphate (R01523, EC 2.7.1.19). Catalysed by phosphoribulokinase: cfxP (TLA_TLA_01601).

[Pentose phosphate pathway (Pentose phosphate cycle) (module M00004, complete in this genome)]
1) beta-D-Glucose 6-phosphate <=> D-Glucono-1,5-lactone 6-phosphate. beta-D-Glucose 6-phosphate + NADP+ <=> D-Glucono-1,5-lactone 6-phosphate + NADPH + H+ (R02736, EC 1.1.1.363, 1.1.1.49). Catalysed by glucose-6-phosphate 1-dehydrogenase: zwf2 (TLA_TLA_02660). Alternatively: beta-D-Glucose 6-phosphate + NAD+ <=> D-Glucono-1,5-lactone 6-phosphate + NADH + H+ (R10907, EC 1.1.1.363, 1.1.1.388). Catalysed by glucose-6-phosphate 1-dehydrogenase: zwf2; NAD+ dependent glucose-6-phosphate dehydrogenase: udh_2 (TLA_TLA_02453).
2) D-Glucono-1,5-lactone 6-phosphate <=> 6-Phospho-D-gluconate. D-Glucono-1,5-lactone 6-phosphate + H2O <=> 6-Phospho-D-gluconate (R02035, EC 3.1.1.31). Catalysed by 6-phosphogluconolactonase: pgl_2 (TLA_TLA_02658); 6-phosphogluconolactonase: pgl_1 (TLA_TLA_01236).
3) 6-Phospho-D-gluconate <=> D-Ribulose 5-phosphate. 6-Phospho-D-gluconate + NADP+ <=> D-Ribulose 5-phosphate + CO2 + NADPH + H+ (R01528, EC 1.1.1.44). Catalysed by 6-phosphogluconate dehydrogenase: gnd (TLA_TLA_00711), TLA_TLA_01614. Alternatively: 6-Phospho-D-gluconate + NAD+ <=> D-Ribulose 5-phosphate + CO2 + NADH + H+ (R10221, EC 1.1.1.343). Catalysed by 6-phosphogluconate dehydrogenase: gnd, TLA_TLA_01614.
4) D-Ribulose 5-phosphate <=> D-Xylulose 5-phosphate. Reaction R01529 (rpe), as in step 13 of module M00165.
5) From the product of step 3: D-Ribulose 5-phosphate <=> D-Ribose 5-phosphate. Reaction R01056 (rpiB, derI1), as in step 12 of module M00165.
6) D-Ribose 5-phosphate + D-Xylulose 5-phosphate <=> Sedoheptulose 7-phosphate + D-Glyceraldehyde 3-phosphate. Reaction R01641 (tkt_1, dxs_2, tkt_2, dxs_3, fas2), as in step 11 of module M00165.
7) Sedoheptulose 7-phosphate + D-Glyceraldehyde 3-phosphate <=> D-Erythrose 4-phosphate + D-Fructose 6-phosphate. Reaction R08575 (tal_1, tal_2), as in step 9 of module M00165.
8) D-Erythrose 4-phosphate + D-Xylulose 5-phosphate <=> D-Fructose 6-phosphate + D-Glyceraldehyde 3-phosphate. Reaction R01067 (tkt_1, dxs_2, tkt_2, dxs_3, fas2), as in step 7 of module M00165.
9) D-Fructose 6-phosphate <=> alpha-D-Glucose 6-phosphate. alpha-D-Glucose 6-phosphate <=> D-Fructose 6-phosphate (R13199, EC 5.3.1.9). Catalysed by glucose-6-phosphate isomerase: pgi (TLA_TLA_02060).
10) alpha-D-Glucose 6-phosphate <=> beta-D-Glucose 6-phosphate (R02739, EC 5.1.3.15, 5.3.1.9). Catalysed by glucose-6-phosphate 1-epimerase: yeaD (TLA_TLA_00914); glucose-6-phosphate isomerase: pgi.

[Valine/isoleucine biosynthesis, pyruvate => valine / 2-oxobutanoate => isoleucine (module M00019, complete in this genome)]
1) Pyruvate <=> (S)-2-Acetolactate. (S)-2-Acetolactate + CO2 <=> 2 Pyruvate (R00226, EC 2.2.1.6). Catalysed by acetolactate synthase I/II/III large subunit: ilvB1 (TLA_TLA_00473); acetolactate synthase I/III small subunit: ilvH (TLA_TLA_00472).
2) (S)-2-Acetolactate <=> 3-Hydroxy-3-methyl-2-oxobutanoic acid (R05071, EC 1.1.1.86). Catalysed by ketol-acid reductoisomerase: ilvC (TLA_TLA_00471).
3) 3-Hydroxy-3-methyl-2-oxobutanoic acid => (R)-2,3-Dihydroxy-3-methylbutanoate. (R)-2,3-Dihydroxy-3-methylbutanoate + NADP+ <=> 3-Hydroxy-3-methyl-2-oxobutanoic acid + NADPH + H+ (R04440, EC 1.1.1.86). Catalysed by ketol-acid reductoisomerase: ilvC.
- Alternative to steps 2-3: (S)-2-Acetolactate => (R)-2,3-Dihydroxy-3-methylbutanoate. (R)-2,3-Dihydroxy-3-methylbutanoate + NADP+ <=> (S)-2-Acetolactate + NADPH + H+ (R04439, EC 1.1.1.86). Catalysed by ketol-acid reductoisomerase: ilvC.
4) (R)-2,3-Dihydroxy-3-methylbutanoate <=> 3-Methyl-2-oxobutanoic acid. (R)-2,3-Dihydroxy-3-methylbutanoate <=> 3-Methyl-2-oxobutanoic acid + H2O (R04441, EC 4.2.1.9). Catalysed by dihydroxy-acid dehydratase: ilvD (TLA_TLA_00372).
5) 3-Methyl-2-oxobutanoic acid <=> L-Valine. L-Valine + 2-Oxoglutarate <=> 3-Methyl-2-oxobutanoic acid + L-Glutamate (R01214, EC 2.6.1.42). Catalysed by branched-chain amino acid aminotransferase: ilvE (TLA_TLA_01773).
6) New starting compound: 2-Oxobutanoate <=> (S)-2-Aceto-2-hydroxybutanoate. Pyruvate + 2-Oxobutanoate <=> (S)-2-Aceto-2-hydroxybutanoate + CO2 (R08648, EC 2.2.1.6). Catalysed by acetolactate synthase I/II/III large subunit: ilvB1; acetolactate synthase I/III small subunit: ilvH.
7) (S)-2-Aceto-2-hydroxybutanoate <=> (R)-3-Hydroxy-3-methyl-2-oxopentanoate (R05069, EC 1.1.1.86). Catalysed by ketol-acid reductoisomerase: ilvC.
8) (R)-3-Hydroxy-3-methyl-2-oxopentanoate => (R)-2,3-Dihydroxy-3-methylpentanoate. (R)-2,3-Dihydroxy-3-methylpentanoate + NADP+ <=> (R)-3-Hydroxy-3-methyl-2-oxopentanoate + NADPH + H+ (R05068, EC 1.1.1.86). Catalysed by ketol-acid reductoisomerase: ilvC.
9) (R)-2,3-Dihydroxy-3-methylpentanoate <=> (S)-3-Methyl-2-oxopentanoic acid. (R)-2,3-Dihydroxy-3-methylpentanoate <=> (S)-3-Methyl-2-oxopentanoic acid + H2O (R05070, EC 4.2.1.9). Catalysed by dihydroxy-acid dehydratase: ilvD.
10) (S)-3-Methyl-2-oxopentanoic acid <=> L-Isoleucine. L-Isoleucine + 2-Oxoglutarate <=> (S)-3-Methyl-2-oxopentanoic acid + L-Glutamate (R02199, EC 2.6.1.42). Catalysed by branched-chain amino acid aminotransferase: ilvE.

[De novo purine biosynthesis, PRPP + glutamine => IMP (module M00048, complete in this genome)]
1) 5-Phospho-alpha-D-ribose 1-diphosphate + L-Glutamine <=> 5-Phosphoribosylamine. 5-Phosphoribosylamine + Diphosphate + L-Glutamate <=> L-Glutamine + 5-Phospho-alpha-D-ribose 1-diphosphate + H2O (R01072, EC 2.4.2.14). Catalysed by amidophosphoribosyltransferase: purF (TLA_TLA_02328).
2) 5-Phosphoribosylamine <=> 5'-Phosphoribosylglycinamide. ATP + 5-Phosphoribosylamine + Glycine <=> ADP + Orthophosphate + 5'-Phosphoribosylglycinamide (R04144, EC 6.3.4.13). Catalysed by phosphoribosylamine---glycine ligase: purD (TLA_TLA_02269).
3) 5'-Phosphoribosylglycinamide <=> 5'-Phosphoribosyl-N-formylglycinamide. 10-Formyltetrahydrofolate + 5'-Phosphoribosylglycinamide <=> Tetrahydrofolate + 5'-Phosphoribosyl-N-formylglycinamide (R04325, EC 2.1.2.2). Catalysed by phosphoribosylglycinamide formyltransferase 1: purN (TLA_TLA_00830).
4) 5'-Phosphoribosyl-N-formylglycinamide <=> 2-(Formamido)-N1-(5'-phosphoribosyl)acetamidine. ATP + 5'-Phosphoribosyl-N-formylglycinamide + L-Glutamine + H2O <=> ADP + Orthophosphate + 2-(Formamido)-N1-(5'-phosphoribosyl)acetamidine + L-Glutamate (R04463, EC 6.3.5.3). Catalysed by phosphoribosylformylglycinamidine synthase subunit PurS: purS (TLA_TLA_02291); phosphoribosylformylglycinamidine synthase subunit PurQ / glutaminase: purQ (TLA_TLA_02292); phosphoribosylformylglycinamidine synthase subunit PurL: purL (TLA_TLA_02295).
5) 2-(Formamido)-N1-(5'-phosphoribosyl)acetamidine <=> Aminoimidazole ribotide. ATP + 2-(Formamido)-N1-(5'-phosphoribosyl)acetamidine <=> ADP + Orthophosphate + Aminoimidazole ribotide (R04208, EC 6.3.3.1). Catalysed by phosphoribosylformylglycinamidine cyclo-ligase: purM (TLA_TLA_02329).
6) Aminoimidazole ribotide <=> 5-Carboxyamino-1-(5-phospho-D-ribosyl)imidazole. ATP + Aminoimidazole ribotide + HCO3- <=> ADP + Orthophosphate + 5-Carboxyamino-1-(5-phospho-D-ribosyl)imidazole (R07404, EC 6.3.4.18). Catalysed by 5-(carboxyamino)imidazole ribonucleotide synthase: purK (TLA_TLA_00792).
7) 5-Carboxyamino-1-(5-phospho-D-ribosyl)imidazole <=> 1-(5-Phospho-D-ribosyl)-5-amino-4-imidazolecarboxylate (R07405, EC 5.4.99.18). Catalysed by 5-(carboxyamino)imidazole ribonucleotide mutase: purE (TLA_TLA_00791).
8) 1-(5-Phospho-D-ribosyl)-5-amino-4-imidazolecarboxylate <=> 1-(5'-Phosphoribosyl)-5-amino-4-(N-succinocarboxamide)-imidazole. ATP + 1-(5-Phospho-D-ribosyl)-5-amino-4-imidazolecarboxylate + L-Aspartate <=> ADP + Orthophosphate + 1-(5'-Phosphoribosyl)-5-amino-4-(N-succinocarboxamide)-imidazole (R04591, EC 6.3.2.6). Catalysed by phosphoribosylaminoimidazole-succinocarboxamide synthase: purC (TLA_TLA_02285).
9) 1-(5'-Phosphoribosyl)-5-amino-4-(N-succinocarboxamide)-imidazole <=> 1-(5'-Phosphoribosyl)-5-amino-4-imidazolecarboxamide. 1-(5'-Phosphoribosyl)-5-amino-4-(N-succinocarboxamide)-imidazole <=> Fumarate + 1-(5'-Phosphoribosyl)-5-amino-4-imidazolecarboxamide (R04559, EC 4.3.2.2). Catalysed by adenylosuccinate lyase: purB (TLA_TLA_02276).
10) 1-(5'-Phosphoribosyl)-5-amino-4-imidazolecarboxamide <=> 1-(5'-Phosphoribosyl)-5-formamido-4-imidazolecarboxamide. 10-Formyltetrahydrofolate + 1-(5'-Phosphoribosyl)-5-amino-4-imidazolecarboxamide <=> Tetrahydrofolate + 1-(5'-Phosphoribosyl)-5-formamido-4-imidazolecarboxamide (R04560, EC 2.1.2.3). Catalysed by phosphoribosylaminoimidazolecarboxamide formyltransferase / IMP cyclohydrolase: purH (TLA_TLA_00829).
11) 1-(5'-Phosphoribosyl)-5-formamido-4-imidazolecarboxamide <=> IMP. IMP + H2O <=> 1-(5'-Phosphoribosyl)-5-formamido-4-imidazolecarboxamide (R01127, EC 3.5.4.10). Catalysed by phosphoribosylaminoimidazolecarboxamide formyltransferase / IMP cyclohydrolase: purH.

[Glycolysis (Embden-Meyerhof pathway), glucose => pyruvate (module M00001, complete in this genome)]
1) alpha-D-Glucose <=> alpha-D-Glucose 6-phosphate. ATP + alpha-D-Glucose <=> ADP + alpha-D-Glucose 6-phosphate (R01786, EC 2.7.1.2). Catalysed by glucokinase: nagK (TLA_TLA_02012), nanK (TLA_TLA_02788). Alternatively: Polyphosphate + alpha-D-Glucose <=> Polyphosphate + alpha-D-Glucose 6-phosphate (R02189, EC 2.7.1.63). Catalysed by polyphosphate glucokinase: ppgK (TLA_TLA_02068).
2) alpha-D-Glucose 6-phosphate <=> D-Fructose 6-phosphate. Reaction R13199 (pgi), as in step 9 of module M00004.
3) D-Fructose 6-phosphate <=> D-Fructose 1,6-bisphosphate. ATP + D-Fructose 6-phosphate <=> ADP + D-Fructose 1,6-bisphosphate (R00756, EC 2.7.1.11). Catalysed by 6-phosphofructokinase 1: pfkA (TLA_TLA_02976); ATP-dependent phosphofructokinase / diphosphate-dependent phosphofructokinase: pfkA2 (TLA_TLA_02072).
4) D-Fructose 1,6-bisphosphate <=> Glycerone phosphate + D-Glyceraldehyde 3-phosphate. Reaction R01068 (fda, fba_1), as in step 5 of module M00165.
5) Glycerone phosphate <=> D-Glyceraldehyde 3-phosphate. Reaction R01015 (tpiA), as in step 4 of module M00165.
6) D-Glyceraldehyde 3-phosphate <=> 3-Phospho-D-glyceroyl phosphate. Reaction R01061 (gap1), as in step 3 of module M00165.
7) 3-Phospho-D-glyceroyl phosphate <=> 3-Phospho-D-glycerate. Reaction R01512 (pgk), as in step 2 of module M00165.
8) 3-Phospho-D-glycerate <=> 2-Phospho-D-glycerate. 2-Phospho-D-glycerate <=> 3-Phospho-D-glycerate (R01518, EC 5.4.2.11). Catalysed by 2,3-bisphosphoglycerate-dependent phosphoglycerate mutase: gpmA (TLA_TLA_01080); 2,3-bisphosphoglycerate-dependent phosphoglycerate mutase: gpgP_1 (TLA_TLA_00321), pspB (TLA_TLA_01204).
9) 2-Phospho-D-glycerate <=> Phosphoenolpyruvate. 2-Phospho-D-glycerate <=> Phosphoenolpyruvate + H2O (R00658, EC 4.2.1.11). Catalysed by enolase 1/2/3: eno (TLA_TLA_00964).
10) Phosphoenolpyruvate <=> Pyruvate. ATP + Pyruvate <=> ADP + Phosphoenolpyruvate (R00200, EC 2.7.1.40). Catalysed by pyruvate kinase: pyk (TLA_TLA_02618).

[Histidine biosynthesis, PRPP => histidine (module M00026, complete in this genome)]
1) 5-Phospho-alpha-D-ribose 1-diphosphate <=> 1-(5-Phospho-D-ribosyl)-ATP. 1-(5-Phospho-D-ribosyl)-ATP + Diphosphate <=> ATP + 5-Phospho-alpha-D-ribose 1-diphosphate (R01071, EC 2.4.2.17). Catalysed by ATP phosphoribosyltransferase: hisG (TLA_TLA_00530).
2) 1-(5-Phospho-D-ribosyl)-ATP <=> Phosphoribosyl-AMP. 1-(5-Phospho-D-ribosyl)-ATP + H2O <=> Phosphoribosyl-AMP + Diphosphate (R04035, EC 3.6.1.31). Catalysed by phosphoribosyl-ATP pyrophosphohydrolase: hisE (TLA_TLA_00531).
3) Phosphoribosyl-AMP <=> 5-(5-Phospho-D-ribosylaminoformimino)-1-(5-phosphoribosyl)-imidazole-4-carboxamide. Phosphoribosyl-AMP + H2O <=> 5-(5-Phospho-D-ribosylaminoformimino)-1-(5-phosphoribosyl)-imidazole-4-carboxamide (R04037, EC 3.5.4.19). Catalysed by phosphoribosyl-AMP cyclohydrolase: hisI (TLA_TLA_00232).
4) 5-(5-Phospho-D-ribosylaminoformimino)-1-(5-phosphoribosyl)-imidazole-4-carboxamide <=> N-(5'-Phospho-D-1'-ribulosylformimino)-5-amino-1-(5''-phospho-D-ribosyl)-4-imidazolecarboxamide (R04640, EC 5.3.1.16). Catalysed by phosphoribosyl isomerase A: hisA (TLA_TLA_00213).
5) N-(5'-Phospho-D-1'-ribulosylformimino)-5-amino-1-(5''-phospho-D-ribosyl)-4-imidazolecarboxamide <=> D-erythro-1-(Imidazol-4-yl)glycerol 3-phosphate. N-(5'-Phospho-D-1'-ribulosylformimino)-5-amino-1-(5''-phospho-D-ribosyl)-4-imidazolecarboxamide + L-Glutamine <=> D-erythro-1-(Imidazol-4-yl)glycerol 3-phosphate + 1-(5'-Phosphoribosyl)-5-amino-4-imidazolecarboxamide + L-Glutamate (R04558, EC 4.3.2.10). Catalysed by imidazole glycerol-phosphate synthase subunit HisF: hisF (TLA_TLA_00476); imidazole glycerol-phosphate synthase subunit HisH: hisH (TLA_TLA_00214).
6) D-erythro-1-(Imidazol-4-yl)glycerol 3-phosphate <=> 3-(Imidazol-4-yl)-2-oxopropyl phosphate. D-erythro-1-(Imidazol-4-yl)glycerol 3-phosphate <=> 3-(Imidazol-4-yl)-2-oxopropyl phosphate + H2O (R03457, EC 4.2.1.19). Catalysed by imidazoleglycerol-phosphate dehydratase: hisB (TLA_TLA_00215).
7) 3-(Imidazol-4-yl)-2-oxopropyl phosphate <=> L-Histidinol phosphate. L-Histidinol phosphate + 2-Oxoglutarate <=> 3-(Imidazol-4-yl)-2-oxopropyl phosphate + L-Glutamate (R03243, EC 2.6.1.9). Catalysed by histidinol-phosphate aminotransferase: hisC (TLA_TLA_00216), TLA_TLA_00334.
8) L-Histidinol phosphate <=> L-Histidinol. L-Histidinol phosphate + H2O <=> L-Histidinol + Orthophosphate (R03013, EC 3.1.3.15). Catalysed by histidinol-phosphatase: hisN (TLA_TLA_00307).
9) L-Histidinol <=> L-Histidinal. L-Histidinol + NAD+ <=> L-Histidinal + NADH + H+ (R03012, EC 1.1.1.23). Catalysed by histidinol dehydrogenase: hisD (TLA_TLA_00217).
10) L-Histidinal <=> L-Histidine. L-Histidinal + H2O + NAD+ <=> L-Histidine + NADH + H+ (R01163, EC 1.1.1.23). Catalysed by histidinol dehydrogenase: hisD.

[Lysine biosynthesis, succinyl-DAP pathway, aspartate => lysine (module M00016, complete in this genome)]
1) L-Aspartate <=> 4-Phospho-L-aspartate. ATP + L-Aspartate <=> ADP + 4-Phospho-L-aspartate (R00480, EC 2.7.2.4). Catalysed by aspartate kinase: ask (TLA_TLA_01257).
2) 4-Phospho-L-aspartate <=> L-Aspartate 4-semialdehyde. L-Aspartate 4-semialdehyde + Orthophosphate + NADP+ <=> 4-Phospho-L-aspartate + NADPH + H+ (R02291, EC 1.2.1.11). Catalysed by aspartate-semialdehyde dehydrogenase: asd (TLA_TLA_02207).
3) L-Aspartate 4-semialdehyde <=> (2S,4S)-4-Hydroxy-2,3,4,5-tetrahydrodipicolinate. L-Aspartate 4-semialdehyde + Pyruvate <=> (2S,4S)-4-Hydroxy-2,3,4,5-tetrahydrodipicolinate + H2O (R10147, EC 4.3.3.7). Catalysed by 4-hydroxy-tetrahydrodipicolinate synthase: dapA (TLA_TLA_00886), yagE_1 (TLA_TLA_02011), yagE_2 (TLA_TLA_02787).
4) (2S,4S)-4-Hydroxy-2,3,4,5-tetrahydrodipicolinate <=> 2,3,4,5-Tetrahydrodipicolinate. 2,3,4,5-Tetrahydrodipicolinate + NAD+ + H2O <=> (2S,4S)-4-Hydroxy-2,3,4,5-tetrahydrodipicolinate + NADH + H+ (R04198, EC 1.17.1.8). Catalysed by 4-hydroxy-tetrahydrodipicolinate reductase: dapB (TLA_TLA_02740). Alternatively: 2,3,4,5-Tetrahydrodipicolinate + NADP+ + H2O <=> (2S,4S)-4-Hydroxy-2,3,4,5-tetrahydrodipicolinate + NADPH + H+ (R04199, EC 1.17.1.8). Catalysed by 4-hydroxy-tetrahydrodipicolinate reductase: dapB.
5) 2,3,4,5-Tetrahydrodipicolinate <=> N-Succinyl-2-L-amino-6-oxoheptanedioate. Succinyl-CoA + 2,3,4,5-Tetrahydrodipicolinate + H2O <=> CoA + N-Succinyl-2-L-amino-6-oxoheptanedioate (R04365, EC 2.3.1.117). Catalysed by 2,3,4,5-tetrahydropyridine-2,6-dicarboxylate N-succinyltransferase: dapD (TLA_TLA_00897).
6) N-Succinyl-2-L-amino-6-oxoheptanedioate <=> N-Succinyl-LL-2,6-diaminoheptanedioate. N-Succinyl-LL-2,6-diaminoheptanedioate + 2-Oxoglutarate <=> N-Succinyl-2-L-amino-6-oxoheptanedioate + L-Glutamate (R04475, EC 2.6.1.17). Catalysed by acetylornithine/N-succinyldiaminopimelate aminotransferase: argD (TLA_TLA_00508).
7) N-Succinyl-LL-2,6-diaminoheptanedioate <=> LL-2,6-Diaminoheptanedioate. N-Succinyl-LL-2,6-diaminoheptanedioate + H2O <=> Succinate + LL-2,6-Diaminoheptanedioate (R02734, EC 3.5.1.18). Catalysed by succinyl-diaminopimelate desuccinylase: dapE_1 (TLA_TLA_00893).
8) LL-2,6-Diaminoheptanedioate <=> meso-2,6-Diaminoheptanedioate (R02735, EC 5.1.1.7). Catalysed by diaminopimelate epimerase: dapF (TLA_TLA_00382).
9) meso-2,6-Diaminoheptanedioate <=> L-Lysine. meso-2,6-Diaminoheptanedioate <=> L-Lysine + CO2 (R00451, EC 4.1.1.20). Catalysed by diaminopimelate decarboxylase: lysA (TLA_TLA_00290).

[Gluconeogenesis, oxaloacetate => fructose-6P (module M00003, complete in this genome)]
1) Oxaloacetate <=> Phosphoenolpyruvate. GTP + Oxaloacetate <=> GDP + Phosphoenolpyruvate + CO2 (R00431, EC 4.1.1.32). Catalysed by phosphoenolpyruvate carboxykinase (GTP): pckG_1 (TLA_TLA_02031), pckG_2 (TLA_TLA_02130). Alternatively: ITP + Oxaloacetate <=> IDP + Phosphoenolpyruvate + CO2 (R00726, EC 4.1.1.32). Catalysed by phosphoenolpyruvate carboxykinase (GTP): pckG_1, pckG_2.
2) Phosphoenolpyruvate <=> 2-Phospho-D-glycerate. Reaction R00658 (eno), as in step 9 of module M00001.
3) 2-Phospho-D-glycerate <=> 3-Phospho-D-glycerate. Reaction R01518 (gpmA, gpgP_1, pspB), as in step 8 of module M00001.
4) 3-Phospho-D-glycerate <=> 3-Phospho-D-glyceroyl phosphate. Reaction R01512 (pgk), as in step 2 of module M00165.
5) 3-Phospho-D-glyceroyl phosphate <=> D-Glyceraldehyde 3-phosphate. Reaction R01061 (gap1), as in step 3 of module M00165.
6) D-Glyceraldehyde 3-phosphate <=> Glycerone phosphate. Reaction R01015 (tpiA), as in step 4 of module M00165.
7) Glycerone phosphate + D-Glyceraldehyde 3-phosphate <=> D-Fructose 1,6-bisphosphate. Reaction R01068 (fda, fba_1), as in step 5 of module M00165.
8) D-Fructose 1,6-bisphosphate <=> D-Fructose 6-phosphate. Reaction R00762 (fbp), as in step 6 of module M00165.

[Methionine biosynthesis, aspartate => homoserine => methionine (module M00017, complete in this genome)]
1) L-Aspartate <=> 4-Phospho-L-aspartate. Reaction R00480 (ask), as in step 1 of module M00016.
2) 4-Phospho-L-aspartate <=> L-Aspartate 4-semialdehyde. Reaction R02291 (asd), as in step 2 of module M00016.
3) L-Aspartate 4-semialdehyde <=> L-Homoserine. L-Homoserine + NAD+ <=> L-Aspartate 4-semialdehyde + NADH + H+ (R01773, EC 1.1.1.3). Catalysed by homoserine dehydrogenase: hom (TLA_TLA_00289). Alternatively: L-Homoserine + NADP+ <=> L-Aspartate 4-semialdehyde + NADPH + H+ (R01775, EC 1.1.1.3). Catalysed by homoserine dehydrogenase: hom.
4) L-Homoserine <=> O-Succinyl-L-homoserine. Succinyl-CoA + L-Homoserine <=> CoA + O-Succinyl-L-homoserine (R01777, EC 2.3.1.46). Catalysed by homoserine O-acetyltransferase/O-succinyltransferase: metX (TLA_TLA_00127).
5) O-Succinyl-L-homoserine <=> L-Cystathionine. O-Succinyl-L-homoserine + L-Cysteine <=> L-Cystathionine + Succinate (R03260, EC 2.5.1.48). Catalysed by cystathionine gamma-synthase: metB (TLA_TLA_01067).
6) From the product of step 3: L-Homoserine <=> O-Phospho-L-homoserine. ATP + L-Homoserine <=> ADP + O-Phospho-L-homoserine (R01771, EC 2.7.1.39). Catalysed by homoserine kinase: thrB (TLA_TLA_00288).
7) O-Phospho-L-homoserine <=> L-Cystathionine. Reaction R13363. No gene is listed for this step.
8) L-Cystathionine <=> L-Homocysteine. L-Cystathionine + H2O <=> L-Homocysteine + Ammonia + Pyruvate (R01286, EC 4.4.1.13). Catalysed by cysteine-S-conjugate beta-lyase: TLA_TLA_01253.
9) L-Homocysteine <=> L-Methionine. 5-Methyltetrahydrofolate + L-Homocysteine <=> Tetrahydrofolate + L-Methionine (R00946, EC 2.1.1.13). Catalysed by 5-methyltetrahydrofolate--homocysteine methyltransferase: metH (TLA_TLA_00167).

[Heme biosynthesis, bacteria, glutamyl-tRNA => coproporphyrin III => heme (module M00926, complete in this genome)]
1) L-Glutamyl-tRNA(Glu) <=> (S)-4-Amino-5-oxopentanoate. L-Glutamyl-tRNA(Glu) + NADPH + H+ <=> (S)-4-Amino-5-oxopentanoate + tRNA(Glu) + NADP+ (R04109, EC 1.2.1.70). Catalysed by glutamyl-tRNA reductase: hemA (TLA_TLA_02758).
2) (S)-4-Amino-5-oxopentanoate <=> 5-Aminolevulinate. 5-Aminolevulinate <=> (S)-4-Amino-5-oxopentanoate (R02272, EC 5.4.3.8). Catalysed by glutamate-1-semialdehyde 2,1-aminomutase: hemL (TLA_TLA_02763).
3) 5-Aminolevulinate <=> Porphobilinogen. 2 5-Aminolevulinate <=> Porphobilinogen + 2 H2O (R00036, EC 4.2.1.24). Catalysed by porphobilinogen synthase: hemB (TLA_TLA_02762).
4) Porphobilinogen <=> Hydroxymethylbilane. 4 Porphobilinogen + H2O <=> Hydroxymethylbilane + 4 Ammonia (R00084, EC 2.5.1.61). Catalysed by hydroxymethylbilane synthase: hemC_1 (TLA_TLA_02761), hemC_2 (TLA_TLA_02764).
5) Hydroxymethylbilane <=> Uroporphyrinogen III. Hydroxymethylbilane <=> Uroporphyrinogen III + H2O (R03165, EC 4.2.1.75). Catalysed by uroporphyrinogen-III synthase: TLA_TLA_01028; uroporphyrinogen III methyltransferase / synthase: nasF_2 (TLA_TLA_02211).
6) Uroporphyrinogen III <=> Coproporphyrinogen III. Uroporphyrinogen III <=> Coproporphyrinogen III + 4 CO2 (R03197, EC 4.1.1.37). Catalysed by uroporphyrinogen decarboxylase: hemE (TLA_TLA_02759).
7) Coproporphyrinogen III <=> Coproporphyrin III. Coproporphyrinogen III + 3 Oxygen <=> Coproporphyrin III + 3 Hydrogen peroxide (R04178, EC 1.3.3.15). Catalysed by protoporphyrinogen/coproporphyrinogen III oxidase: hemY (TLA_TLA_02760).
8) Coproporphyrin III <=> Fe-coproporphyrin III. Fe-coproporphyrin III + 2 H+ <=> Coproporphyrin III + Fe2+ (R11329, EC 4.99.1.9). Catalysed by protoporphyrin/coproporphyrin ferrochelatase: hemH (TLA_TLA_02757).
9) Fe-coproporphyrin III <=> Heme. Fe-coproporphyrin III + 2 Hydrogen peroxide <=> Heme + 2 CO2 + 4 H2O (R11522, EC 1.3.98.5). Catalysed by hydrogen peroxide-dependent heme synthase: TLA_TLA_02756.

[Riboflavin biosynthesis, plants and bacteria, GTP => riboflavin/FMN/FAD (module M00125, complete in this genome)]
1) GTP <=> 2,5-Diamino-6-(5-phospho-D-ribosylamino)pyrimidin-4(3H)-one. GTP + 4 H2O <=> Formate + 2,5-Diamino-6-(5-phospho-D-ribosylamino)pyrimidin-4(3H)-one + 2 Orthophosphate (R00425, EC 3.5.4.25). Catalysed by 3,4-dihydroxy 2-butanone 4-phosphate synthase / GTP cyclohydrolase II: ribBA (TLA_TLA_01943).
2) 2,5-Diamino-6-(5-phospho-D-ribosylamino)pyrimidin-4(3H)-one <=> 5-Amino-6-(5'-phosphoribosylamino)uracil. 2,5-Diamino-6-(5-phospho-D-ribosylamino)pyrimidin-4(3H)-one + H2O <=> 5-Amino-6-(5'-phosphoribosylamino)uracil + Ammonia (R03459, EC 3.5.4.26). Catalysed by diaminohydroxyphosphoribosylaminopyrimidine deaminase / 5-amino-6-(5-phosphoribosylamino)uracil reductase: ribD (TLA_TLA_01941).
